L_lactis_fbc_delGLNS (behzadk/ParaGEM): Nucleotide Metabolism
Organism: an organism or community that the file does not name
4 reactions and 4 genes.
The model file names no subsystems; reactions are grouped by the subsystem or pathway that their identifiers have in BiGG, VMH, KEGG or MetaCyc, so a group may be only a fragment of its pathway.

1. Adenylate kinase (Inorganic triphosphate), EC 2.7.4.3
   AMP + Inorganic triphosphate <=> ADP + Diphosphate  (cytosol)
   Genes: AAK06175_1

2. CMP deaminase, EC 3.5.4.12
   CMP + H+ + H2O => Ammonium + UMP  (cytosol)
   Genes: AAK05239_1

3. CTP synthase  NH3, EC 6.3.4.2
   ATP + Ammonium + UTP => ADP + CTP + 2 H+ + Phosphate  (cytosol)
   Genes: AAK04589_1

4. 5-Methylcytosine aminohydrolase, EC 3.5.4.1
   H+ + H2O + 5-Methylcytosine <=> Ammonium + Thymine  (cytosol)
   Genes: AAK04819_1